Pyrimidine metabolism in an organism or community that the file does not name
Subsystem of S. cerevisiae genome-scale model (GargoyleLizy/HPC_Python_parallel_subp), a genome-scale metabolic model of an organism or community that the file does not name. It holds 35 reactions.

1. Aspartate carbamoyltransferase, EC 2.1.3.2
   carbamoyl phosphate + L-aspartate -> N-carbamoyl-L-aspartate + phosphate  (c)

2. Dihydroorotase, EC 3.5.2.3
   N-carbamoyl-L-aspartate <-> (S)-dihydroorotate  (c)

3. Dihydroorotate dehydrogenase, EC 1.3.3.1
   (S)-dihydroorotate + oxygen <-> hydrogen peroxide + orotate  (c)

4. Dihydroorotate dehydrogenase, EC 1.3.3.1
   (S)-dihydroorotate [c] + ubiquinone-9 [m] <-> orotate [c] + ubiquinols [m]

5. Orotate phosphoribosyltransferase 1, EC 2.4.2.10
   5-phospho-alpha-D-ribose 1-diphosphate + orotate <-> orotidine 5'-phosphate + diphosphate  (c)

6. Orotate phosphoribosyltransferase 2, EC 2.4.2.10
   5-phospho-alpha-D-ribose 1-diphosphate + orotate <-> orotidine 5'-phosphate + diphosphate  (c)

7. Orotidine 5'-phosphate decarboxylase, EC 4.1.1.23
   orotidine 5'-phosphate -> CO2 + UMP  (c)

8. Uridylate kinase, EC 2.7.4.-
   ATP + UMP <-> ADP + UDP  (c)

9. Cytosine deaminase, EC 3.5.4.1
   cytosine -> NH3 + uracil  (c)

10. Uracil phosphoribosyltransferase, EC 2.4.2.9
   5-phospho-alpha-D-ribose 1-diphosphate + uracil -> diphosphate + UMP  (c)

11. Purine nucleoside phosphorylase, EC 2.4.2.1
   deoxyuridine + phosphate <-> 2-deoxyribose 1-phosphate + uracil  (c)

12. Purine nucleoside phosphorylase, EC 2.4.2.1
   phosphate + thymidine <-> 2-deoxyribose 1-phosphate + thymine  (c)

13. tRNA pseudouridine synthase 4, EC 5.4.99.-
   D-ribose 5-phosphate + uracil <-> pseudouridine 5'-phosphate  (c)

14. tRNA pseudouridine synthase 1, EC 5.4.99.-
   D-ribose 5-phosphate + uracil <-> pseudouridine 5'-phosphate  (c)

15. tRNA pseudouridine synthase 2, EC 5.4.99.-
   D-ribose 5-phosphate + uracil <-> pseudouridine 5'-phosphate  (c)

16. tRNA pseudouridine synthase 3, EC 5.4.99.-
   D-ribose 5-phosphate + uracil <-> pseudouridine 5'-phosphate  (c)

17. Thymidine (deoxyuridine) kinase, EC 2.7.1.21
   ATP + thymidine -> ADP + dTMP  (c)

18. Thymidylate kinase, EC 2.7.4.9
   ATP + dTMP <-> ADP + dTDP  (c)

19. Uridine kinase, EC 2.7.1.48
   cytidine + GTP -> CMP + GDP  (c)

20. Cytidine deaminase, EC 3.5.4.5
   cytidine -> NH3 + uridine  (c)

21. Uridine kinase, EC 2.7.1.48
   GTP + uridine -> GDP + UMP  (c)

22. Uridine kinase, EC 2.7.1.48
   ATP + uridine -> ADP + UMP  (c)

23. Cytidine deaminase, EC 3.5.4.5
   deoxycytidine -> deoxyuridine + NH3  (c)

24. Thymidine (deoxyuridine) kinase, EC 2.7.1.21
   ATP + deoxyuridine -> ADP + dUMP  (c)

25. Thymidylate synthase, EC 2.1.1.45
   5,10-methylenetetrahydrofolate + dUMP -> dihydrofolate + dTMP  (c)

26. Deoxycytidylate deaminase, EC 3.5.4.12
   dCMP <-> dUMP + NH3  (c)

27. Thioredoxin reductase 1, EC 1.8.1.9
   NADPH + thioredoxin disulfide -> NADP(+) + thioredoxin dithiol  (c)

28. Thioredoxin reductase 2, mitochondrial, EC 1.8.1.9
   NADPH + thioredoxin disulfide -> NADP(+) + thioredoxin dithiol  (m)

29. Deoxyuridine 5'-triphosphate nucleotidohydrolase, EC 3.6.1.23
   dUTP -> dUMP + diphosphate  (c)

30. Cytidylate kinase, EC 2.7.4.14
   ATP + dCMP <-> ADP + dCDP  (c)

31. Cytidylate kinase, EC 2.7.4.14
   ATP + CMP <-> ADP + CDP  (c)

32. CTP synthase 1, EC 6.3.4.2
   ATP + L-glutamine + UTP -> ADP + CTP + L-glutamate + phosphate  (c)

33. CTP synthase 2, EC 6.3.4.2
   ATP + L-glutamine + UTP -> ADP + CTP + L-glutamate + phosphate  (c)

34. CTP synthase 1, EC 6.3.4.2
   ATP + NH3 + UTP -> ADP + CTP + phosphate  (c)

35. CTP synthase 2, EC 6.3.4.2
   ATP + NH3 + UTP -> ADP + CTP + phosphate  (c)